28080.85 (emmamglass/PATHGENN): Glycolysis / Gluconeogenesis
Organism: Campylobacter upsaliensis
16 reactions and 17 genes.
The model file names no subsystems; reactions are grouped by the subsystem or pathway that their identifiers have in BiGG, VMH, KEGG or MetaCyc, so a group may be only a fragment of its pathway.
The model names genes by KEGG entries, such as cux:CUP3940_0023. These are probably homologs, not this organism's own genes.

reaction | equation | compartment | EC | gene rule | PMID
rxn38399_c: RXN-6182 | 6-O-phosphonato-alpha-D-glucopyranose ⇌ 6-O-phosphonato-beta-D-fructofuranose | cytosol | 5.3.1.9 | cux:CUP3940_0023 | -
rxn30665_c: D-fructose 1,6-diphosphatase | H2O + 1,6-di-O-phosphonato-beta-D-fructofuranose ⇌ Phosphate + 6-O-phosphonato-beta-D-fructofuranose | cytosol | 3.1.3.11 | cux:CUP3940_0781 | -
rxn33867_c: Phosphoglucomutase | Glucose-1-phosphate ⇌ D-glucose-6-phosphate | cytosol | 5.4.2.2, 5.4.2.5 | cux:CUP3940_1514 or stur:STURON_00823 | -
rxn34220_c: Glucose-6-Phosphate Isomerase | D-glucose-6-phosphate ⇌ beta-D-Glucose 6-phosphate | cytosol | 5.1.3.15, 5.3.1.9 | cux:CUP3940_0023 | -
rxn33486_c: Glucose-6-Phosphate Isomerase | beta-D-Glucose 6-phosphate ⇌ D-fructose-6-phosphate | cytosol | 5.3.1.9 | cux:CUP3940_0023 | -
rxn38257_c: 3-PGK | 3-Phosphoglycerate + ATP ⇌ 1,3-Bisphospho-D-glycerate + ADP | cytosol | 2.7.2.3 | cux:CUP3940_1518 | -
rxn38113_c: 3-phosphoglyceraldehyde dehydrogenase | NAD + Phosphate + Glyceraldehyde3-phosphate ⇌ NADH + H+ + 1,3-Bisphospho-D-glycerate | cytosol | 1.2.1.12, 1.2.1.59 | cux:CUP3940_1517 | -
rxn35519_c: ATP:oxaloacetate carboxy-lyase (transphosphorylating) | ATP + Oxaloacetate ⇌ ADP + CO2 + Phosphoenolpyruvate | cytosol | 4.1.1.49 | cux:CUP3940_0519 | -
rxn37953_c: 14-3-2-protein | 2-Phospho-D-glycerate ⇌ Phosphoenolpyruvate + H2O | cytosol | 4.2.1.11 | cux:CUP3940_1555 | -
rxn35242_c: ATP:pyruvate 2-O-phosphotransferase | ADP + Phosphoenolpyruvate + H+ ⇌ ATP + Pyruvate | cytosol | 2.7.1.40 | cux:CUP3940_1036 | -
rxn35453_c: pyruvate synthase | CoA + Pyruvate + 2 Oxidizedferredoxin ⇌ CO2 + Acetyl-CoA + H+ + 2 Reducedferredoxin | cytosol | 1.2.7.-, 1.2.7.1 | cux:CUP3940_0100 or cux:CUP3940_0794 or cux:CUP3940_0793 | -
rxn38097_c: 1,6-Diphosphofructose aldolase | 1,6-di-O-phosphonato-beta-D-fructofuranose ⇌ Glycerone-phosphate + Glyceraldehyde3-phosphate | cytosol | 4.1.2.13 | cux:CUP3940_0263 | -
rxn33035_c: Triosephosphate Isomerase | Glyceraldehyde3-phosphate ⇌ Glycerone-phosphate | cytosol | 5.3.1.1 | cux:CUP3940_1519 | -
rxn35234_c: 2-Phospho-D-glycerate 2,3-phosphomutase | 3-Phosphoglycerate ⇌ 2-Phospho-D-glycerate | cytosol | 5.4.2.1, 5.4.2.11, 5.4.2.12 | cux:CUP3940_1021 | -
rxn38034_c: ALCOHOL-DEHYDROG-RXN | Ethanol + NAD ⇌ Acetaldehyde + NADH + H+ | cytosol | 1.1.1.1, 1.1.1.71 | gtm:GT3921_15795 | -
rxn30338_c: Acetyl-Coa Synthetase | ATP + CoA + Acetate → PPi + AMP + Acetyl-CoA + H+ | cytosol | 6.2.1.1 | cux:CUP3940_1272 | -

Genes: cux:CUP3940_0023, cux:CUP3940_1555, cux:CUP3940_0100, cux:CUP3940_0794, cux:CUP3940_0793, cux:CUP3940_1514, stur:STURON_00823, cux:CUP3940_1518, cux:CUP3940_0519, cux:CUP3940_0263, cux:CUP3940_0781, cux:CUP3940_1021, gtm:GT3921_15795, cux:CUP3940_1519, cux:CUP3940_1036, cux:CUP3940_1272, cux:CUP3940_1517